One subsystem of 2016_01_18_meoh_models (marichards/methanococcus), a genome-scale metabolic model of an organism or community that the file does not name: 6 reactions and 4 genes.

reaction | equation | compartment | EC | gene rule | PMID
Seryl-tRNA synthetase (selenocysteine) | ATP + L-Serine + tRNA(SeCys) ⇌ PPi + AMP + L-Seryl-tRNA(Sec) | cytosol | 6.1.1.11 | mmp0879 | -
L-seryl-tRNA(Sec) kinase | ATP + L-Seryl-tRNA(Sec) ⇌ ADP + O-Phosphoseryl-tRNA(Sec) | cytosol | 2.7.1.- | mmp1490 | -
O-phosphoseryl-tRNA(Sec) selenium transferase | 3 H+ + Selenophosphate + O-Phosphoseryl-tRNA(Sec) ⇌ PPi + L-Selenocysteinyl-tRNA(Sec) | cytosol | 2.9.1.- | mmp0595 | -
rxn11950 | L-Selenocysteinyl-tRNA(Sec) ⇌ Selenoprotein | cytosol | - | - | -
Hydrogen selenide:NADP+ oxidoreductase | 3 H2O + 3 NADP + Selenide ⇌ 3 H+ + 3 NADPH + Selenite | cytosol | 1.8.1.- | mmp0959 | -
Selenite:NADP+ oxidoreductase | H2O + NADP + Selenite ⇌ NADPH + Selenate | cytosol | 1.97.1.9 | - | -

Genes: mmp0879, mmp1490, mmp0595, mmp0959

Subsystem: Selenocysteine metabolism